KBase model GCF_000017005.1: Galactose metabolism
Organism: Streptococcus gordonii str. Challis substr. CH1
8 reactions and 17 genes.
The model file names no subsystems; reactions are grouped by the subsystem or pathway that their identifiers have in BiGG, VMH, KEGG or MetaCyc, so a group may be only a fragment of its pathway.

reaction | equation | compartment | EC | gene rule | PMID
rxn00214_c0: UDPglucose 4-epimerase | UDP-glucose <-> UDP-galactose | cytosol | 5.1.3.2 | SGO_RS09890 and SGO_RS04965 and SGO_RS04570 | -
rxn00355_c0: UTP:alpha-D-galactose-1-phosphate uridylyltransferase | UTP + D-Galactose 1-phosphate <-> PPi + UDP-galactose | cytosol | 2.7.7.10 | SGO_RS04565 | -
rxn01737_c0: Raffinose fructohydrolase | H2O + Melitose -> D-Fructose + Melibiose | cytosol | 3.2.1.26 | SGO_RS01920 | -
rxn02332_c0: Lactose 6-phosphate 6-phosphogalactohydrolase | H2O + Lactose-6-phosphate -> beta-D-Glucose + 6-Phospho-D-galactose | cytosol | 3.2.1.85 | SGO_RS07410 | -
rxn02318_c0: D-Galactose 6-phosphate ketol-isomerase | 6-Phospho-D-galactose <-> D-Tagatose 6-phosphate | cytosol | 5.3.1.26 | (SGO_RS07445 and SGO_RS07480) or (SGO_RS07475 and SGO_RS07440) | -
rxn02314_c0: ATP:D-tagatose-6-phosphate 1-phosphotransferase | ATP + D-Tagatose 6-phosphate <-> ADP + H+ + D-Tagatose 1,6-biphosphate | cytosol | 2.7.1.11, 2.7.1.144, 2.7.1.56 | (SGO_RS07435 and SGO_RS07470 and SGO_RS05460) or SGO_RS06575 | -
rxn00787_c0: D-tagatose 1,6-bisphosphate D-glyceraldehyde-3-phosphate-lyase (glycerone-phosphate-forming) | D-Tagatose 1,6-biphosphate <-> Glycerone-phosphate + Glyceraldehyde3-phosphate | cytosol | 4.1.2.40 | SGO_RS07465 and SGO_RS07430 | -
rxn00808_c0: ATP:D-galactose 1-phosphotransferase | ATP + Galactose <-> ADP + H+ + D-Galactose 1-phosphate | cytosol | 2.7.1.6 | SGO_RS04560 | -